Tryptophan metabolism in Salmonella enterica subsp enterica serovar Agona str 45 E 09
Subsystem of AGORA2 Salmonella enterica subsp enterica serovar Agona str 45 E 09, a genome-scale metabolic model of Salmonella enterica subsp enterica serovar Agona str 45 E 09, version 2.01. It holds 13 reactions and 24 genes.

1. Acetyl Coenzyme A C-Acetyltransferase, EC 2.3.1.9
   2 Acetyl-CoA <=> Acetoacetyl-CoA + CoA  (cytosol)
   Genes: (SA45_RS22065 or SA45_RS23560 or WP_001248128.1 or WP_000438781.1) or (SA45_RS22065 or SA45_RS23560 or SA45_RS08135 or WP_000665980.1)

2. anthranilate synthase, EC 4.1.3.27
   chorismate + L-glutamine => anthranilate + L-glutamate + H+ + Pyruvate  (cytosol)
   Genes: 1265653.3.1567_1.peg or 1265653.3.1568_2_5.peg

3. anthranilate phosphoribosyltransferase, EC 2.4.2.18
   anthranilate + 5-Phospho-alpha-D-ribose 1-diphosphate => Diphosphate + N-(5-Phospho-D-ribosyl)anthranilate  (cytosol)
   Genes: 1265653.3.1568_2_5.peg

4. phosphoribosylanthranilate isomerase, EC 5.3.1.24
   N-(5-Phospho-D-ribosyl)anthranilate <=> 1-(2-Carboxyphenylamino)-1-deoxy-D-ribulose 5-phosphate  (cytosol)
   Genes: 1265653.3.1569_9_6.peg

5. indole-3-glycerol-phosphate synthase, EC 4.1.1.48
   1-(2-Carboxyphenylamino)-1-deoxy-D-ribulose 5-phosphate + H+ => C-(3-Indolyl)-glycerol 3-phosphate + CO2 + H2O  (cytosol)
   Genes: 1265653.3.1569_9_6.peg

6. tryptophan synthase (indoleglycerol phosphate), EC 4.2.1.20
   C-(3-Indolyl)-glycerol 3-phosphate + L-serine => Glyceraldehyde 3-phosphate + H2O + L-tryptophan  (cytosol)
   Genes: 1265653.3.1570_11.peg or 1265653.3.1571_10.peg

7. (1S,2R)-1-C-(indol-3-yl)glycerol 3-phosphate, EC 4.2.1.20
   C-(3-Indolyl)-glycerol 3-phosphate <=> Glyceraldehyde 3-phosphate + Indole  (cytosol)
   Genes: (SA45_RS14220 and SA45_RS14215) or SA45_RS25600

8. tryptophan synthase (indole), EC 4.2.1.122, 4.2.1.20
   Indole + L-serine => H2O + L-tryptophan  (cytosol)
   Genes: (SA45_RS14215 and SA45_RS14220) or SA45_RS25600

9. anthranilate synthase 2, EC 4.1.3.27
   chorismate + Ammonium => anthranilate + H2O + H+ + Pyruvate  (cytosol)
   Genes: (SA45_RS14200 and SA45_RS14205) or SA45_RS25620

10. 5-(2-Formylethyl)-4,6-dihydroxypicolinate: NADP+ Oxidoreductase
   5-(beta-Formylethyl)-4,6-dihydroxypicolinate + H2O + NADP+ <=> 5-(beta-Carboxyethyl)-4,6-dihydroxypicolinate + 2 H+ + NADPH  (cytosol)
   Genes: SA45_RS09695 or WP_001289141.1 or WP_000799940.1

11. 5-(2-Formylethyl)-4,6-dihydroxypicolinate: NAD+ Oxidoreductase
   5-(beta-Formylethyl)-4,6-dihydroxypicolinate + H2O + NAD+ <=> 5-(beta-Carboxyethyl)-4,6-dihydroxypicolinate + 2 H+ + NADH  (cytosol)
   Genes: WP_001289141.1 or WP_000799940.1 or SA45_RS09695

12. Catalase, EC 1.11.1.6
   2 3-hydroxyanthranilate + 4 O2 => Cinnavalininate + 2 Hydrogen peroxide + 4 H+ + 2 superoxide  (cytosol)
   Genes: SA45_RS17890 or SA45_RS15215 or WP_000019105.1

13. Picolinic Acid Decarboxylase, EC 4.1.1.45
   cis,cis-2-amino-3-(3-oxoprop-1-enyl)but-2-enedioate + H+ => 2-aminomuconate 6-semialdehyde(1-) + CO2  (cytosol)
   Genes: WP_001265689.1

Genes: SA45_RS22065, SA45_RS23560, WP_001248128.1, WP_000438781.1, SA45_RS08135, WP_000665980.1, 1265653.3.1568_2_5.peg, 1265653.3.1567_1.peg, SA45_RS14200, SA45_RS14205, SA45_RS25620, SA45_RS09695, WP_001289141.1, WP_000799940.1, SA45_RS17890, SA45_RS15215, WP_000019105.1, 1265653.3.1569_9_6.peg, WP_001265689.1, 1265653.3.1570_11.peg, 1265653.3.1571_10.peg, SA45_RS14215, SA45_RS14220, SA45_RS25600